One subsystem of Lactobacillus alimentarius DSM 20249 (Tjmoutinho/Lactobacillus), a genome-scale metabolic model of Companilactobacillus alimentarius: 6 reactions and 3 genes.
The model file names no subsystems; reactions are grouped by the subsystem or pathway that their identifiers have in BiGG, VMH, KEGG or MetaCyc, so a group may be only a fragment of its pathway.

reaction | equation | compartment | EC | gene rule | PMID
chenodeoxycholoyltaurine amidohydrolase | H2O + Taurochenodeoxycholate ⇌ Taurine + Chenodiol | cytosol | 3.5.1.24, 3.5.1.74 | 1423720_._3_._peg_._1978 | -
Taurocholate amidohydrolase | H2O + Taurocholate ⇌ Taurine + Cholate | cytosol | 3.5.1.24 | 1423720_._3_._peg_._1978 | -
Glycocholate amidohydrolase | H2O + Glycocholate ⇌ Glycine + Cholate | cytosol | 3.5.1.24 | 1423720_._3_._peg_._1978 | -
Glycochenodeoxycholate amidohydrolase | H2O + Glycochenodeoxycholate ⇌ Glycine + Chenodiol | cytosol | 3.5.1.24 | 1423720_._3_._peg_._1978 | -
3alpha,7alpha,12alpha-trihydroxy-5beta-cholanoyl-CoA:propanoyl-CoA C-acyltransferase | Propionyl-CoA + Choloyl-CoA ⇌ CoA + 3alpha,7alpha,12alpha-Trihydroxy-5beta-24-oxocholestanoyl-CoA | cytosol | 2.3.1.176 | 1423720_._3_._peg_._1502 or 1423720_._3_._peg_._565 | -
Propanoyl-CoA:acetyl-CoA C-acyltransferase | Propionyl-CoA + Chenodeoxycholoyl-CoA ⇌ CoA + 3alpha,7alpha-Dihydroxy-5beta-24-oxocholestanoyl-CoA | cytosol | 2.3.1.176 | 1423720_._3_._peg_._1502 or 1423720_._3_._peg_._565 | -

Genes: 1423720_._3_._peg_._1978, 1423720_._3_._peg_._1502, 1423720_._3_._peg_._565

Subsystem: Primary bile acid biosynthesis